# De Novo Triacylglycerol Biosynthesis TG(20:3(8Z,11Z,14Z)/20:3(8Z,11Z,14Z)/22:0) (SMP0067953, PW068963)

Organism: Mus musculus
Category: Metabolite Pathway / Metabolic

## Description
A triglyceride (TG, triacylglycerol, TAG, or triacylglyceride) is an ester derived from glycerol and three fatty acids. Triglycerides are the main constituents of body fat in humans and other animals, as well as vegetable fat. They are also present in the blood to enable the bidirectional transference of adipose fat and blood glucose from the liver, and are a major component of human skin oils (Wikipedia). De novo biosynthesis of triglycerides is also known as the phosphatidic acid pathway, and it is mainly associated with the liver and adipose tissue. All membrane-localized enzymes are coloured dark green in the image. First, dihydroxyacetone phosphate (or glycerone phosphate) from glycolysis is used by the cytosolic enzyme glycerol-3-phosphate dehydrogenase [NAD(+)] to synthesize sn-glycerol 3-phosphate. Second, the mitochondrial outer membrane enzyme glycerol-3-phosphate acyltransferase esterifies an acyl-group to the sn-1 position of sn-glycerol 3-phosphate to form 1-acyl-sn-glycerol 3-phosphate (lysophosphatidic acid or LPA). The next three steps are localized to the endoplasmic reticulum membrane. The enzyme 1-acyl-sn-glycerol-3-phosphate acyltransferase converts LPA into phosphatidic acid (1,2-diacyl-sn-glycerol 3-phosphate) by esterifying an acyl-group to the sn-2 position of the glycerol backbone. Next, magnesium-dependent phosphatidate phosphatase catalyzes the conversion of phosphatidic acid into diacylglycerol. Last, the enzyme diacylglycerol O-acyltransferase synthesizes triacylglycerol from diacylglycerol and a fatty acyl-CoA.

## Steps
1. NADH + Dihydroxyacetone phosphate + Hydrogen Ion => NAD + Glycerol 3-phosphate; enzyme: Glycerol-3-phosphate dehydrogenase [NAD(+)], cytoplasmic (Gpd1)
2. Dihomo-gamma-Linolenoyl-CoA + Glycerol 3-phosphate => Coenzyme A + LPA(20:3(8Z,11Z,14Z)/0:0); enzyme: Glycerol-3-phosphate acyltransferase 1, mitochondrial (Gpam)
3. Transport: LPA(20:3(8Z,11Z,14Z)/0:0) [Mitochondrial Outer Membrane] => LPA(20:3(8Z,11Z,14Z)/0:0) [Endoplasmic Reticulum Membrane]
4. Dihomo-gamma-Linolenoyl-CoA + LPA(20:3(8Z,11Z,14Z)/0:0) => Coenzyme A + PA(20:3(8Z,11Z,14Z)/20:3(8Z,11Z,14Z)); enzyme: 1-acyl-sn-glycerol-3-phosphate acyltransferase beta (Agpat2)
5. Water + PA(20:3(8Z,11Z,14Z)/20:3(8Z,11Z,14Z)) => DG(20:3(8Z,11Z,14Z)/20:3(8Z,11Z,14Z)/0:0) + Phosphate; enzyme: Phosphatidate phosphatase LPIN1 (Lpin1)
6. DG(20:3(8Z,11Z,14Z)/20:3(8Z,11Z,14Z)/0:0) + Docosanoyl-CoA => Coenzyme A + TG(20:3(8Z,11Z,14Z)/20:3(8Z,11Z,14Z)/22:0); enzyme: Diacylglycerol O-acyltransferase 1 (Dgat1)

## Linked pathways
Glycolysis via Dihydroxyacetone phosphate

## Proteins
Diacylglycerol O-acyltransferase 1 (Dgat1, Q9Z2A7); Glycerol-3-phosphate acyltransferase 1, mitochondrial (Gpam, Q61586); Phosphatidate phosphatase LPIN1 (Lpin1, Q91ZP3); 1-acyl-sn-glycerol-3-phosphate acyltransferase beta (Agpat2, Q8K3K7); Glycerol-3-phosphate dehydrogenase [NAD(+)], cytoplasmic (Gpd1, P13707)

## Metabolites
Coenzyme A; DG(20:3(8Z,11Z,14Z)/20:3(8Z,11Z,14Z)/0:0); Dihomo-gamma-Linolenoyl-CoA; Dihydroxyacetone phosphate; Docosanoyl-CoA; Glycerol 3-phosphate; Hydrogen Ion; LPA(20:3(8Z,11Z,14Z)/0:0); NAD; NADH; PA(20:3(8Z,11Z,14Z)/20:3(8Z,11Z,14Z)); Phosphate; TG(20:3(8Z,11Z,14Z)/20:3(8Z,11Z,14Z)/22:0); Water

## References
PMID 8944226, PMID 3027100, PMID 3755721, PMID 3015943, PMID 11792863, PMID 11138012, PMID 16141072